Reactions with no subsystem in an organism or community that the file does not name
Subsystem of SRR9222406.asm1 (Gibbons-Lab/2021_microbiome_course_data), a genome-scale metabolic model of an organism or community that the file does not name. It holds 61 reactions and 46 genes.

reaction | equation | compartment | EC | gene rule | PMID
AALDH: Aryl alcohol dehydrogenase | NADH + Phenylacetaldehyde <=> NAD+ + Phenylethyl alcohol | cytosol | - | k141_429_1 | -
ADPDS: Acetyl diaminopimelate deacetylase | N6 Acetyl LL 2 6 diaminoheptanedioate + H2O + H+ => LL-2,6-Diaminoheptanedioate + Acetate | cytosol | - | k141_317_4 | -
METB2: Metb1 (rev) | O Acetyl L homoserine + L-Cysteine <=> Acetate + L-Cystathionine + H+ | cytosol | - | k141_689_5 | -
ADSELR: Phosphoadenylyl selenate reductase  thioredoxin | 3'-Phosphoadenylylselenate + Reduced thioredoxin => 2 H+ + Adenosine 3',5'-bisphosphate + Selenite + Oxidized thioredoxin | cytosol | - | k141_394_96 | -
AHMMPS2: Phosphomethylpyrimidine synthase | 5-amino-1-(5-phospho-D-ribosyl)imidazole + S-Adenosyl-L-methionine => 4-Amino-2-methyl-5-phosphomethylpyrimidine + Carbon monoxide + 5'-Deoxyadenosine + Formate + H+ + L-Methionine | cytosol | - | k141_432_260 | -
AHMMPDPT: 4-amino-5-hydroxymethyl-2-methylpyrimidine 5-phosphotransferase (ATP) | 4-Amino-2-methyl-5-phosphomethylpyrimidine + ATP => 2-Methyl-4-amino-5-hydroxymethylpyrimidine diphosphate + ADP + H+ | cytosol | - | - | -
Growth: Biomass reaction | 0.000223 10-Formyltetrahydrofolate + 0.513689 L-Alanine + 0.000223 S-Adenosyl-L-methionine + 0.295792 L-Arginine + 0.241055 L-Asparagine + 0.241055 L-Aspartate + 54.1248 ATP + 0.005205 Calcium + 0.005205 Chloride + 0.000576 CoA + 0.0001 Co2+ + 0.133508 CTP + 0.000709 Copper + 0.09158 L-Cysteine + 0.026166 DATP + 0.027017 DCTP + 0.027017 DGTP + 0.026166 DTTP + 0.000223 FAD + 0.006715 Fe2+ + 0.007808 Iron (Fe3+) + 0.26316 L-Glutamine + 0.26316 L-Glutamate + 0.612638 Glycine + 0.215096 GTP + 48.6015 H2O + 0.094738 L-Histidine + 0.290529 L-Isoleucine + 0.195193 Potassium + 0.450531 L-Leucine + 0.343161 L-Lysine + 0.153686 L-Methionine + 0.008675 Magnesium + 0.000223 5,10-Methylenetetrahydrofolate + 0.000691 Manganese + 0.0001 Menaquinol 8 + 0.001831 NAD+ + 0.000447 NADP+ + 0.185265 L-Phenylalanine + 0.221055 L-Proline + 0.000223 Pyridoxal 5'-phosphate + 0.000223 Riboflavin C17H20N4O6 + 0.215792 L-Serine + 0.004338 Sulfate + 0.000223 5,6,7,8-Tetrahydrofolate + 0.000223 Thiamine diphosphate + 0.253687 L-Threonine + 0.056843 L-Tryptophan + 0.137896 L-Tyrosine + 0.1 Undecaprenyl-diphospho-N-acetylmuramoyl-(N-acetylglucosamine)-L-ala-D-glu-meso-2,6-diaminopimeloyl-D-ala-D-ala + 0.144104 UTP + 0.423162 L-Valine + 0.000341 Zinc => 53.95 ADP + 53.95 H+ + 53.9457 Phosphate + 0.773903 Diphosphate | cytosol | - | - | -
AIRCra: Phosphoribosylaminoimidazole carboxylase | 5-amino-1-(5-phospho-D-ribosyl)imidazole + ATP + CO2 + H2O => 5-Carboxyamino-1-(5-phospho-D-ribosyl)imidazole + ADP + 2 H+ + Phosphate | cytosol | - | k141_439_21 | -
AIRCrb: Phosphoribosylaminoimidazole carboxymutase | 5-Carboxyamino-1-(5-phospho-D-ribosyl)imidazole => 5-amino-1-(5-phospho-D-ribosyl)imidazole-4-carboxylate | cytosol | - | k141_439_22 | -
ALCDpp: Alcohol dehydrogenase  forward rxn  ethanol   acetaldehyde | Ethanol + Pyrroloquinoline-quinone => Acetaldehyde + Reduced pyrroloquinoline-quinone | periplasm | - | - | -
AMPD2: AMP deaminase | AMP + H2O => IMP + Ammonia | cytosol | - | k141_439_2 | -
ANSN: Anthranilate synthase (NH3) | Chorismate + Ammonia => Anthranilate + H2O + Pyruvate | cytosol | - | k141_101_70 and k141_190_29 | -
ACLSa_1: Pyruvate acetaldehydetransferase (decarboxylating) | 2 H+ + Pyruvate + Thiamine diphosphate => 2-(alpha-Hydroxyethyl)thiamine diphosphate + CO2 | cytosol | - | k141_478_15 and k141_686_10 | -
ACHBS2: 2-aceto-2-hydroxybutanoate synthase | 2-(alpha-Hydroxyethyl)thiamine diphosphate + 2-Oxobutanoate => (S)-2-Aceto-2-hydroxybutanoate + H+ + Thiamine diphosphate | cytosol | - | k141_478_15 and k141_686_10 | -
PDC | 2-(alpha-Hydroxyethyl)thiamine diphosphate <=> Acetaldehyde + Thiamine diphosphate | cytosol | - | - | -
ACLSb_1: Acetolactate synthase | 2-(alpha-Hydroxyethyl)thiamine diphosphate + Pyruvate => (S)-2-Acetolactate + H+ + Thiamine diphosphate | cytosol | - | k141_478_15 and k141_686_10 | -
ALAD_L2: L-alanine dehydrogenase | 2 H+ + NADH + Ammonia + Pyruvate => L-Alanine + H2O + NAD+ | cytosol | - | k141_398_48 | -
ASPO5_2: L-aspartate oxidase (deaminating; oxaloacetate) | L-Aspartate + H2O + O2 => Hydrogen peroxide + H+ + Ammonia + Oxaloacetate | cytosol | - | k141_761_55 | -
CATpp: Catalase  periplasm | 2 Hydrogen peroxide => 2 H2O + O2 | periplasm | - | k141_330_51 | -
CTPS1_2: CTP synthase (NH3) | ATP + Ammonia + UTP => ADP + CTP + H+ + Phosphate | cytosol | - | k141_686_13 | -
DCMPDA_1: DCMP deaminase | DCMP + H2O => DUMP + Ammonia | cytosol | - | k141_686_7 | -
DHPPDA_2: Diaminohydroxyphosphoribosylaminopyrimidine deaminase | 2 5 Diamino 6 hydroxy 4 5 phosphoribosylamino pyrimidine + H2O => 5-Amino-6-(5'-phosphoribosylamino)uracil + Ammonia | cytosol | - | k141_509_15 | -
FGFT | N2-Formyl-N1-(5-phospho-D-ribosyl)glycinamide + 2 H+ + 5,6,7,8-Tetrahydrofolate => N1-(5-Phospho-D-ribosyl)glycinamide + H2O + 5,10-Methenyltetrahydrofolate | cytosol | - | k141_439_14 or k141_601_38 | -
FLDR: Flavodoxin reductase (NADPH) | Flavodoxin (oxidized) - obsolete + H+ + NADPH => Flavodoxin (reduced) - obsolete + NADP+ | cytosol | 1.19.1.1 | k141_691_1 or k141_694_64 | -
FRDx: Fumarate reductase NADH | Fumarate + H+ + NADH => NAD+ + Succinate | cytosol | - | k141_243_41 | -
GALM: Aldose 1 epimerase | D-Galactose <=> Alpha D galactose | cytosol | - | k141_373_21 | -
GALK2: Galactokinase | Alpha D galactose + ATP => ADP + Alpha-D-Galactose 1-phosphate + H+ | cytosol | - | k141_373_19 | -
GLNS_1: Glutamine synthetase | ATP + L-Glutamate + Ammonia => ADP + L-Glutamine + Phosphate | cytosol | - | k141_42_24 or k141_446_140 | -
GLUTRS_2: Glutamyl tRNA synthetase | ATP + L-Glutamate + TRNA (Glu) => AMP + L-Glutamyl-tRNA(Glu) + Diphosphate | cytosol | - | k141_429_3 | -
GOR1: Glycine oxidoreductase (NADH) | Glyoxylate + 2 H+ + NADH + Ammonia => Glycine + H2O + NAD+ | cytosol | - | k141_398_48 | -
GRXR: Glutaredoxin reductase | Glutaredoxin (oxidized) + 2 Reduced glutathione => Glutaredoxin (reduced) + Oxidized glutathione | cytosol | 1.8.4.2 | - | -
H2CO3D2: Carboxylic acid dissociation | H+ + Bicarbonate <=> Carbonic acid | cytosol | - | none (spontaneous) | -
HISTDa_1: Histidinol dehydrogenase | L-Histidinol + NAD+ => 2 H+ + L-Histidinal + NADH | cytosol | - | k141_432_147 | -
HISTDb_1: Histidinal dehydrogenase | H2O + L-Histidinal + NAD+ => H+ + L-Histidine + NADH | cytosol | - | k141_432_147 | -
HMBS_1: Hydroxymethylbilane synthase | H2O + 4 Porphobilinogen => 4 H+ + Hydroxymethylbilane + 4 Ammonia | cytosol | - | - | -
MALLAC: Malolactic enzyme | H+ + L-Malate => CO2 + L-Lactate | cytosol | - | k141_509_24 | -
MECDPDH3_syn: 2C-methyl-D-erythritol 2,4 cyclodiphosphate dehydratase (FRDX) | 2-C-methyl-D-erythritol 2,4-cyclodiphosphate + 2 Reduced ferredoxin + H+ => 2 Oxidized ferredoxin + 1-hydroxy-2-methyl-2-(E)-butenyl 4-diphosphate + H2O | cytosol | - | k141_243_6 | -
NADHPO: NADH peroxidase | Hydrogen peroxide + H+ + NADH => 2 H2O + NAD+ | cytosol | 1.11.1.1 | k141_686_50 or (k141_691_10 and k141_691_9) | -
NOX: NADH oxidase | H+ + NADH + O2 => Hydrogen peroxide + NAD+ | cytosol | 1.6.3.1, 1.6.3.3 | k141_686_50 or k141_824_6 | -
NPHSa: Naphthoate synthase a | H+ + O-Succinylbenzoyl-CoA => 1,4-Dihydroxy-2-naphthoyl-CoA + H2O | cytosol | - | k141_432_342 | -
NPHSb: Naphthoate synthase b | 1,4-Dihydroxy-2-naphthoyl-CoA + H2O => CoA + 1,4-Dihydroxy-2-naphthoate + H+ | cytosol | - | - | -
DHNAOT_1: 1 4 dihydroxy 2 naphthoate octaprenyltransferase | 1,4-Dihydroxy-2-naphthoate + NAD+ + All-trans-Octaprenyl diphosphate => 2-Demethylmenaquinone 8 + CO2 + NADH + Diphosphate | cytosol | - | k141_689_45 | -
PDX5PSa: Pyrodoxine-5-phosphate synthase a | NAD+ + O-Phospho-4-hydroxy-L-threonine => 2-Amino-3-oxo-4-phosphonooxybutyrate + H+ + NADH | cytosol | - | k141_767_60 | -
PDX5PSb: Pyrodoxine-5-phosphate synthase b | 2-Amino-3-oxo-4-phosphonooxybutyrate + H+ => 3-Amino-2-oxopropyl phosphate + CO2 | cytosol | - | - | -
PDX5PSc: Pyrodoxine-5-phosphate synthase c | 3-Amino-2-oxopropyl phosphate + 1-deoxy-D-xylulose 5-phosphate <=> 2 H2O + H+ + Pyridoxine 5'-phosphate + Phosphate | cytosol | - | k141_331_54 | -
PREN: Prenyl transferase | Farnesyl diphosphate + 4 Isopentenyl diphosphate => All-trans-Heptaprenyl diphosphate + 4 Diphosphate | cytosol | - | k141_535_13 | -
THRD_L_1: L-threonine deaminase | L-Threonine => 2-Oxobutanoate + H+ + Ammonia | cytosol | - | k141_852_73 | -
TMDK2: Thymidine kinase GTPThymidine | GTP + Thymidine => DTMP + GDP + H+ | cytosol | - | k141_689_18 | -
TRPS3_1: Tryptophan synthase | C'-(3-Indolyl)-glycerol 3-phosphate => Glyceraldehyde 3-phosphate + Indole | cytosol | - | k141_101_69 and k141_190_27 | -
TRPS2_1: Tryptophan synthase | Indole + L-Serine <=> H2O + L-Tryptophan | cytosol | - | k141_101_69 and k141_190_27 | -
araphe3: Aromatic amino acid aminotransferase phenylalanine | Indolepyruvate + L-Phenylalanine <=> Phenylpyruvate + L-Tryptophan | cytosol | - | k141_47_25 | -
araphe1: Aromatic amino acid aminotransferase phenylalanine | 4-Methyl-2-oxopentanoate + L-Phenylalanine <=> L-Leucine + Phenylpyruvate | cytosol | - | k141_47_25 | -
aratry1: Aromatic amino acid aminotransferase tryptophan | 4-Methyl-2-oxopentanoate + L-Tryptophan <=> Indolepyruvate + L-Leucine | cytosol | - | k141_47_25 | -
aratry2: Aromatic amino acid aminotransferase tryptophan | (S)-3-Methyl-2-oxopentanoate + L-Tryptophan <=> L-Isoleucine + Indolepyruvate | cytosol | - | k141_47_25 | -
araphe2: Aromatic amino acid aminotransferase phenylalanine | (S)-3-Methyl-2-oxopentanoate + L-Phenylalanine <=> L-Isoleucine + Phenylpyruvate | cytosol | - | k141_47_25 | -
aratyr2: Aromatic amino acid aminotransferase tyrosine | (S)-3-Methyl-2-oxopentanoate + L-Tyrosine <=> 3-(4-Hydroxyphenyl)pyruvate + L-Isoleucine | cytosol | - | k141_47_25 | -
aratyr1: Aromatic amino acid aminotransferase tyrosine | 4-Methyl-2-oxopentanoate + L-Tyrosine <=> 3-(4-Hydroxyphenyl)pyruvate + L-Leucine | cytosol | - | k141_47_25 | -
aratyr3: Aromatic amino acid aminotransferase tyrosine | Phenylpyruvate + L-Tyrosine <=> 3-(4-Hydroxyphenyl)pyruvate + L-Phenylalanine | cytosol | - | k141_47_25 | -
aratyr4: Aromatic amino acid aminotransferase tyrosine | Indolepyruvate + L-Tyrosine <=> 3-(4-Hydroxyphenyl)pyruvate + L-Tryptophan | cytosol | - | k141_47_25 | -
PHEOR: L-phenylalanine oxidoreductase (decarboxylating) | O2 + L-Phenylalanine => CO2 + H2O + 2 Phenylacetamide | cytosol | - | - | -
AMID2_1: Amidase | H2O + 2 Phenylacetamide => H+ + Ammonia + Phenylacetic acid | cytosol | - | k141_686_17 | -

Genes: k141_429_1, k141_478_15, k141_686_10, k141_317_4, k141_394_96, k141_432_260, k141_439_21, k141_439_22, k141_398_48, k141_686_17, k141_439_2, k141_101_70, k141_190_29, k141_761_55, k141_330_51, k141_686_13, k141_686_7, k141_689_45, k141_509_15, k141_439_14, k141_601_38, k141_691_1, k141_694_64, k141_243_41, k141_373_19, k141_373_21, k141_42_24, k141_446_140, k141_429_3, k141_432_147, k141_509_24, k141_243_6, k141_689_5, k141_686_50, k141_691_10, k141_691_9, k141_824_6, k141_432_342, k141_767_60, k141_331_54, k141_535_13, k141_852_73, k141_689_18, k141_101_69, k141_190_27, k141_47_25